Cardiolipin Biosynthesis CL(18:0/18:4(6Z,9Z,12Z,15Z)/18:2(9Z,12Z)/14:0) (SMP0650770)

Organism: Rattus norvegicus
Category: Metabolite Pathway / Metabolic
Propagated by homology from SMP0212863

Description
Cardiolipin (CL) is an important component of the inner mitochondrial membrane where it constitutes about 20% of the total lipid composition. It is essential for the optimal function of numerous enzymes that are involved in mitochondrial energy metabolism (Wikipedia). Cardiolipin biosynthesis occurs mainly in the mitochondria, but there also exists an alternative synthesis route for CDP-diacylglycerol that takes place in the endoplasmic reticulum. This second route may supplement this pathway. All membrane-localized enzymes are coloured dark green in the image. First, dihydroxyacetone phosphate (or glycerone phosphate) from glycolysis is used by the cytosolic enzyme glycerol-3-phosphate dehydrogenase [NAD(+)] to synthesize sn-glycerol 3-phosphate. Second, the mitochondrial outer membrane enzyme glycerol-3-phosphate acyltransferase esterifies an acyl-group to the sn-1 position of sn-glycerol 3-phosphate to form 1-acyl-sn-glycerol 3-phosphate (lysophosphatidic acid or LPA). Third, the enzyme 1-acyl-sn-glycerol-3-phosphate acyltransferase converts LPA into phosphatidic acid (PA or 1,2-diacyl-sn-glycerol 3-phosphate) by esterifying an acyl-group to the sn-2 position of the glycerol backbone. PA is then transferred to the inner mitochondrial membrane to continue cardiolipin synthesis. Fourth, magnesium-dependent phosphatidate cytidylyltransferase catalyzes the conversion of PA into CDP-diacylglycerol. Fifth, CDP-diacylglycerol--glycerol-3-phosphate 3-phosphatidyltransferase synthesizes phosphatidylglycerophosphate (PGP). Sixth, phosphatidylglycerophosphatase and protein-tyrosine phosphatase dephosphorylates PGP to form phosphatidylglycerol (PG). Last, cardiolipin synthase catalyzes the synthesis of cardiolipin by transferring a phosphatidyl group from a second CDP-diacylglycerol to PG. It requires a divalent metal cation cofactor.

References
PMID 15057822, PMID 22673903, PMID 15489334, PMID 15632090